AGORA2 Solobacterium moorei F0204: CoA synthesis
Organism: Solobacterium moorei F0204
10 reactions and 9 genes.

1. 2 dehydropantoate formaldehyde lyase 3 methyl 2 oxobutanoate forming
   2-Dehydropantoate ⇌ 3-methyl-2-oxobutanoate + formaldehyde  (cytosol)
   Genes: g.3055.peg.472
   MetaNetX MNXR7147

2. acyl-carrier protein synthase, EC 2.7.8.7
   apoprotein + CoA → acyl carrier protein + H+ + adenosine 3,5-bismonophosphate(4-)  (cytosol)
   Genes: g.3055.peg.889
   MetaNetX MNXR81542

3. 2-dehydropantoate 2-reductase, EC 1.1.1.169
   2-Dehydropantoate + H+ + NADPH → NADP+ + (R)-Pantoate  (cytosol)
   Genes: 706433.3.1257.peg or 706433.3.391.peg

4. Pantothenate Kinase, EC 2.7.1.33
   ATP + (R)-Pantothenate → D-4-Phosphopantothenate + ADP + H+  (cytosol)
   Genes: 706433.3.1217_9.peg
   Rhea 16376; KEGG R03018; MetaNetX MNXR103050

5. Phosphopantothenate-Cysteine Ligase, EC 6.3.2.-, 6.3.2.5
   D-4-Phosphopantothenate + ATP + L-cysteine → N-((R)-4-Phosphopantothenoyl)-L-cysteine + AMP + H+ + Diphosphate  (cytosol)
   Genes: 706433.3.peg.1218
   Rhea 25159; KEGG R04230; MetaNetX MNXR103120

6. Phosphopantothenoylcysteine Decarboxylase, EC 4.1.1.36
   N-((R)-4-Phosphopantothenoyl)-L-cysteine + H+ → CO2 + Pantetheine 4-phosphate  (cytosol)
   Genes: 706433.3.1218.peg
   Rhea 16796; KEGG R03269; MetaNetX MNXR103098

7. Phosphopantetheine Adenylyltransferase (Ec 2.7.7.3)
   ATP + H+ + Pantetheine 4-phosphate → Dephospho-CoA + Diphosphate  (cytosol)
   Genes: 706433.3.704_15.peg
   MetaNetX MNXR4514

8. Dephospho Coenzyme A Kinase, EC 2.7.1.24
   ATP + Dephospho-CoA → ADP + CoA + H+  (cytosol)
   Genes: 706433.3.713_12.peg
   Rhea 18248; KEGG R00130; MetaNetX MNXR97762

9. ATP:Pantothenate 4-Phosphotransferase, EC 2.7.1.33
   ATP + pantetheine ⇌ ADP + H+ + Pantetheine 4-phosphate  (cytosol)
   Genes: 706433.3.1217_9.peg
   MetaNetX MNXR5843

10. (R)-4-Phosphopantothenate:L-Cysteine Ligase Ec:6.3.2.5
   D-4-Phosphopantothenate + CTP + L-cysteine → N-((R)-4-Phosphopantothenoyl)-L-cysteine + CMP + H+ + Diphosphate  (cytosol)
   Genes: 706433.3.1218.peg
   MetaNetX MNXR4400

Genes: g.3055.peg.472, g.3055.peg.889, 706433.3.713_12.peg, 706433.3.1257.peg, 706433.3.391.peg, 706433.3.1217_9.peg, 706433.3.1218.peg, 706433.3.peg.1218, 706433.3.704_15.peg